Flavonoid, isoflavonoid, and polyphenol metabolism in Escherichia coli 541 15
Subsystem of AGORA2 Escherichia coli 541 15, a genome-scale metabolic model of Escherichia coli 541 15, version 2.01. It holds 23 reactions and 21 genes.

1. S-Adenosyl-L-methionine:zymosterol C-methyltransferase
   S-Adenosyl-L-methionine + zymosterol <=> S-Adenosyl-L-homocysteine + Fecosterol + H+  (cytosol)
   Genes: WP_000816232.1 or EC54115_RS10455

2. S-Adenosyl-L-methionine: Cycloartenol Methyltransferase
   S-Adenosyl-L-methionine + Cycloartenol <=> 24-Methylenecycloartanol + S-Adenosyl-L-homocysteine + H+  (cytosol)
   Genes: EC54115_RS10455 or WP_000816232.1

3. S-Adenosyl-L-methionine:cytochrome-c-L-lysine N6-methyltransferase
   Protein N6,N6-dimethyl-L-lysine + S-Adenosyl-L-methionine <=> Protein N6,N6,N6-trimethyl-L-lysine + S-Adenosyl-L-homocysteine  (cytosol)
   Genes: EC54115_RS20145

4. S-Adenosyl-L-methionine:calmodulin-L-lysine N6-methyltransferase
   S-Adenosyl-L-methionine + Calmodulin L-lysine <=> S-Adenosyl-L-homocysteine + Calmodulin N6-methyl-L-lysine + H+  (cytosol)
   Genes: EC54115_RS20145

5. S-adenosyl-L-methionine:16-methoxy-2,3-dihydro-3-hydroxytabersonine N-methyltransferase
   16-Methoxy-2,3-dihydro-3-hydroxytabersonine + S-Adenosyl-L-methionine <=> S-Adenosyl-L-homocysteine + Deacetoxyvindoline + H+  (cytosol)
   Genes: WP_000805451.1 or EC54115_RS21420

6. S-Adenosyl-L-methionine:5,7,4-trihydroxyflavone 4-O-methyltransferase
   S-Adenosyl-L-methionine + Apigenin <=> Acacetin + S-Adenosyl-L-homocysteine + H+  (cytosol)
   Genes: EC54115_RS06215 or WP_000098911.1

7. hydroxycinnamoyl-CoA:anthocyanidin 3,5-diglucoside 5-O-glucoside-6-O-hydroxycinnamoyltransferase
   Caffeoyl-CoA + Pelargonidin 3,5-di-beta-D-glucoside <=> CoA + H+ + Pelargonidin 3-glucoside 5-caffeoylglucoside  (cytosol)
   Genes: EC54115_RS00685

8. hydroxycinnamoyl-CoA:anthocyanidin 3,5-diglucoside 5-O-glucoside-6-O-hydroxycinnamoyltransferase
   Caffeoyl-CoA + Delphinidin 3,5-diglucoside <=> CoA + Delphinidin 3-glucoside 5-caffoyl-glucoside + H+  (cytosol)
   Genes: EC54115_RS00685

9. hydroxycinnamoyl-CoA:anthocyanidin 3,5-diglucoside 5-O-glucoside-6-O-hydroxycinnamoyltransferase
   4-coumaroyl-CoA(4-) + Pelargonidin 3,5-di-beta-D-glucoside <=> Pelargonidin 3-O-beta-D-glucoside 5-O-(6-coumaroyl-beta-D-glucoside) + CoA  (cytosol)
   Genes: EC54115_RS00685

10. hydroxycinnamoyl-CoA:anthocyanidin 3,5-diglucoside 5-O-glucoside-6-O-hydroxycinnamoyltransferase
   4-coumaroyl-CoA(4-) + Delphinidin 3,5-diglucoside <=> Delphinidin 3-O-beta-D-glucoside 5-O-(6-coumaroyl-beta-D-glucoside) + CoA  (cytosol)
   Genes: EC54115_RS00685

11. hydroxycinnamoyl-CoA:anthocyanidin 3,5-diglucoside 5-O-glucoside-6-O-hydroxycinnamoyltransferase
   Caffeoyl-CoA + Cyanin <=> Cyanidin 3-glucoside 5-caffeoylglucoside + CoA + H+  (cytosol)
   Genes: EC54115_RS00685

12. hydroxycinnamoyl-CoA:anthocyanidin 3,5-diglucoside 5-O-glucoside-6-O-hydroxycinnamoyltransferase
   4-coumaroyl-CoA(4-) + Cyanin <=> Cyanidin 3-O-beta-D-glucoside 5-O-(6-coumaroyl-beta-D-glucoside) + CoA  (cytosol)
   Genes: EC54115_RS00685

13. Kievitone-hydrate hydro-lyase
   Kievitone hydrate <=> H2O + Kievitone  (cytosol)
   Genes: EC54115_RS07830

14. 4-Methylumbelliferyl-acetate acylhydrolase
   4-Methylumbelliferyl acetate + H2O <=> Acetate + H+ + Hymecromone  (cytosol)
   Genes: WP_000846120.1 or EC54115_RS15295

15. Malonyl-CoA:anthranilate N-malonyltransferase
   anthranilate + Malonyl-CoA <=> CoA + N-Malonylanthranilate  (cytosol)
   Genes: WP_001186650.1 or EC54115_RS21575

16. (R)-mandelate:NAD+ 2-oxidoreductase
   NAD+ + (R)-Mandelate <=> Benzoylformate + H+ + NADH  (cytosol)
   Genes: EC54115_RS23275 or WP_001289161.1 or WP_000799956.1

17. quercetin:oxygen 2,3-oxidoreductase (decyclizing)
   O2 + Quercetin <=> 2-Protocatechoylphloroglucinolcarboxylate + carbon monoxide  (cytosol)
   Genes: WP_000639811.1

18. (R)-(+)-Citronellal:NAD+ Oxidoreductase
   H2O + NAD+ + (R)-(+)-Citronellal <=> Citronellate + 2 H+ + NADH  (cytosol)
   Genes: WP_000799956.1 or EC54115_RS23275 or WP_001289161.1

19. (S)-(-)-Citronellal:NAD+ Oxidoreductase
   H2O + NAD+ + (S)-3,7-Dimethyloct-6-enal <=> Citronellate + 2 H+ + NADH  (cytosol)
   Genes: WP_000799956.1 or EC54115_RS23275 or WP_001289161.1

20. thiomorpholine-3-carboxylate:NADP+ 5,6-oxidoreductase
   NADP+ + Thiomorpholine 3-carboxylate <=> 3,4-Dehydrothiomorpholine-3-carboxylate + H+ + NADPH  (cytosol)
   Genes: WP_001028095.1 or EC54115_RS03915

21. thiomorpholine-3-carboxylate:NAD+ 5,6-oxidoreductase
   NAD+ + Thiomorpholine 3-carboxylate <=> 3,4-Dehydrothiomorpholine-3-carboxylate + H+ + NADH  (cytosol)
   Genes: EC54115_RS03915 or WP_001028095.1

22. violaxanthin-neoxanthin isomerase (epoxide-opening)
   Violaxanthin <=> Neoxanthin  (cytosol)
   Genes: EC54115_RS09140 or EC54115_RS20760

23. violaxanthin-neoxanthin isomerase (epoxide-opening)
   9-cis-Neoxanthin <=> 9-cis-Violaxanthin  (cytosol)
   Genes: EC54115_RS20760 or EC54115_RS09140